Fatty acid synthesis in an organism or community that the file does not name
Subsystem of GCF_001422865 (apachecolab/GEM-Generation-Pipeline), a genome-scale metabolic model of an organism or community that the file does not name. It holds 3 reactions and 1 gene.
The model file names no subsystems; reactions are grouped by the subsystem or pathway that their identifiers have in BiGG, VMH, KEGG or MetaCyc, so a group may be only a fragment of its pathway.

- Acetyl-CoA + 23 H+ + 8 Malonyl CoA + 16 Nicotinamide adenine dinucleotide phosphate - reduced -> 8 CO2 + 9 Coenzyme A + 7 H2O + 16 Nicotinamide adenine dinucleotide phosphate + Octadecanoate (n-C18:0) in the cytosol. B-ketoacyl synthetase (octadecanoate) (EC 2.3.1.41), encoded by WP_056553071.1.
- Acetyl-CoA + 22 H+ + 8 Malonyl CoA + 15 Nicotinamide adenine dinucleotide phosphate - reduced -> 8 CO2 + 9 Coenzyme A + 7 H2O + 15 Nicotinamide adenine dinucleotide phosphate + Octadecenoate (n-C18:1) in the cytosol. B-ketoacyl synthetase (n-C18:1), encoded by WP_056553071.1.
- Acetyl-CoA + 19 H+ + 7 Malonyl CoA + 13 Nicotinamide adenine dinucleotide phosphate - reduced -> 7 CO2 + 8 Coenzyme A + 6 H2O + Hexadecenoate (n-C16:1) + 13 Nicotinamide adenine dinucleotide phosphate in the cytosol. B-ketoacyl synthetase (n-C16:1), encoded by WP_056553071.1.